Riboflavin metabolism in Colibacter massiliensis Marseille P2911
Subsystem of EMBL GEMs Colibacter massiliensis Marseille P2911, a genome-scale metabolic model of Colibacter massiliensis Marseille P2911. It holds 3 reactions and 3 genes.
The model file names no subsystems; reactions are grouped by the subsystem or pathway that their identifiers have in BiGG, VMH, KEGG or MetaCyc, so a group may be only a fragment of its pathway.

reaction | equation | compartment | EC | gene rule | PMID
ACP1 FMN | FMN + H2O => Phosphate + Riboflavin | cytosol | 3.1.3.2 | WP_075571865.1 | -
GTP cyclohydrolase II | GTP + 3 H2O => Formate + 2 H+ + Diphosphate + 2 5 Diamino 6 hydroxy 4 5 phosphoribosylamino pyrimidine | cytosol | - | WP_075572773.1 | -
Diaminohydroxyphosphoribosylaminopyrimidine deaminase | H+ + H2O + 2 5 Diamino 6 hydroxy 4 5 phosphoribosylamino pyrimidine => 5-Amino-6-(5'-phosphoribosylamino)uracil + Ammonium | cytosol | - | WP_075572414.1 | -